Cardiolipin Biosynthesis CL(11:0/a-13:0/a-15:0/i-15:0) (SMP0185889)

Organism: Homo sapiens
Category: Metabolite Pathway / Metabolic

Reactions among these elements:
1. Dihydroxyacetone phosphate + NADH => Glycerol 3-phosphate + NAD; enzyme: Glycerol-3-phosphate dehydrogenase [NAD(+)], cytoplasmic (GPD1)

Proteins:
Glycerol-3-phosphate dehydrogenase [NAD(+)], cytoplasmic (GPD1, P21695); 1-Acyl-sn-glycerol-3-phosphate acyltransferase epsilon (AGPAT5, Q9NUQ2); Phosphatidate cytidylyltransferase 2 (CDS2, O95674); CDP-diacylglycerol--glycerol-3-phosphate 3-phosphatidyltransferase, mitochondrial (PGS1, Q32NB8); Phosphatidylglycerophosphatase and protein-tyrosine phosphatase 1 (PTPMT1, Q8WUK0); Cardiolipin synthase (CRLS1, Q9UJA2); Glycerol-3-phosphate acyltransferase

Genes in the diagram:
GPAM

Metabolites:
Anteisotridecanoyl-CoA; CDP-DG(a-15:0/i-15:0); Coenzyme A; Cytidine monophosphate; Cytidine triphosphate; Dihydroxyacetone phosphate; Glycerol 3-phosphate; Hydrogen Ion; NAD; NADH; PG(16:0/16:0); Phosphate; Pyrophosphate; Undecanoyl-CoA; Water

Description:
Cardiolipin (CL) is an important component of the inner mitochondrial membrane where it constitutes about 20% of the total lipid composition. It is essential for the optimal function of numerous enzymes that are involved in mitochondrial energy metabolism (Wikipedia). Cardiolipin biosynthesis occurs mainly in the mitochondria, but there also exists an alternative synthesis route for CDP-diacylglycerol that takes place in the endoplasmic reticulum. This second route may supplement this pathway. All membrane-localized enzymes are coloured dark green in the image. First, dihydroxyacetone phosphate (or glycerone phosphate) from glycolysis is used by the cytosolic enzyme glycerol-3-phosphate dehydrogenase [NAD(+)] to synthesize sn-glycerol 3-phosphate. Second, the mitochondrial outer membrane enzyme glycerol-3-phosphate acyltransferase esterifies an acyl-group to the sn-1 position of sn-glycerol 3-phosphate to form 1-acyl-sn-glycerol 3-phosphate (lysophosphatidic acid or LPA). Third, the enzyme 1-acyl-sn-glycerol-3-phosphate acyltransferase converts LPA into phosphatidic acid (PA or 1,2-diacyl-sn-glycerol 3-phosphate) by esterifying an acyl-group to the sn-2 position of the glycerol backbone. PA is then transferred to the inner mitochondrial membrane to continue cardiolipin synthesis. Fourth, magnesium-dependent phosphatidate cytidylyltransferase catalyzes the conversion of PA into CDP-diacylglycerol. Fifth, CDP-diacylglycerol--glycerol-3-phosphate 3-phosphatidyltransferase synthesizes phosphatidylglycerophosphate (PGP). Sixth, phosphatidylglycerophosphatase and protein-tyrosine phosphatase dephosphorylates PGP to form phosphatidylglycerol (PG). Last, cardiolipin synthase catalyzes the synthesis of cardiolipin by transferring a phosphatidyl group from a second CDP-diacylglycerol to PG. It requires a divalent metal cation cofactor.

References:
PMID 16678169, PMID 21173190, PMID 22409430, PMID 18238778, PMID 16460752, PMID 24549054, PMID 7772607, PMID 14702039, PMID 17974005